A KEGG organism pathway
Organism: Chryseobacterium sp. KCF3-3 (Prokaryotes > Bacteria > Bacteroidota > Chryseobacterium)
Derived from the reference map by orthology, which does not show that the pathway is active here.
Only part of this genome's gene assignments is listed here.

Reaction sequence 1
Step 1: Glycine + Lipoylprotein <=> [Protein]-S8-aminomethyldihydrolipoyllysine + CO2 (R03425, EC 1.4.4.2). Catalysed by glycine cleavage system P protein (glycine dehydrogenase): gcvP (KCF3NO3_45240).
Step 2: [Protein]-S8-aminomethyldihydrolipoyllysine + Tetrahydrofolate <=> Dihydrolipoylprotein + 5,10-Methylenetetrahydrofolate + Ammonia (R04125, EC 2.1.2.10). Catalysed by glycine cleavage system T protein (aminomethyltransferase): gcvT (KCF3NO3_31070).
Step 3: Dihydrolipoylprotein => Lipoylprotein. Dihydrolipoylprotein + NAD+ <=> Lipoylprotein + NADH + H+ (R03815, EC 1.8.1.4). Catalysed by dihydrolipoyl dehydrogenase: lpdA_1 (KCF3NO3_31650), lpdA_2 (KCF3NO3_42890), lpdA_3 (KCF3NO3_47940).
Step 4: From the substrate of step 2: Glycine + Tetrahydrofolate => Ammonia + 5,10-Methylenetetrahydrofolate. Glycine + Tetrahydrofolate + NAD+ <=> 5,10-Methylenetetrahydrofolate + Ammonia + CO2 + NADH + H+ (R01221, EC 1.4.1.27). Catalysed by glycine cleavage system P protein (glycine dehydrogenase): gcvP; dihydrolipoyl dehydrogenase: lpdA_1, lpdA_2, lpdA_3; glycine cleavage system T protein (aminomethyltransferase): gcvT; glycine cleavage system H protein: gcvH (KCF3NO3_22590).

Reaction sequence 2 (genes listed for only part of it)
Step 1: L-Aspartate => 4-Phospho-L-aspartate. ATP + L-Aspartate <=> ADP + 4-Phospho-L-aspartate (R00480, EC 2.7.2.4). Catalysed by aspartate kinase: KCF3NO3_02920; bifunctional aspartokinase / homoserine dehydrogenase 1: thrA (KCF3NO3_07570).
Step 2: 4-Phospho-L-aspartate => L-Aspartate 4-semialdehyde. Reaction R02291.
Step 3: L-Aspartate 4-semialdehyde <=> L-Homoserine. L-Homoserine + NAD+ <=> L-Aspartate 4-semialdehyde + NADH + H+ (R01773, EC 1.1.1.3). Catalysed by bifunctional aspartokinase / homoserine dehydrogenase 1: thrA. Alternatively: L-Homoserine + NADP+ <=> L-Aspartate 4-semialdehyde + NADPH + H+ (R01775, EC 1.1.1.3). Catalysed by bifunctional aspartokinase / homoserine dehydrogenase 1: thrA.
Step 4: L-Homoserine => O-Phospho-L-homoserine. Reaction R01771.
Step 5: O-Phospho-L-homoserine => L-Threonine. O-Phospho-L-homoserine + H2O <=> L-Threonine + Orthophosphate (R01466, EC 4.2.3.1). Catalysed by threonine synthase: thrC (KCF3NO3_07590).

Further reactions
  L-Serine => Pyruvate. L-Serine <=> Pyruvate + Ammonia (R00220, EC 4.3.1.19). Catalysed by threonine dehydratase: ilvA (KCF3NO3_29050).
  3-Phosphonooxypyruvate <=> O-Phospho-L-serine. O-Phospho-L-serine + 2-Oxoglutarate <=> 3-Phosphonooxypyruvate + L-Glutamate (R04173, EC 2.6.1.52). Catalysed by phosphoserine aminotransferase: serC (KCF3NO3_36090).
  L-Threonine => 2-Oxobutanoate. L-Threonine <=> 2-Oxobutanoate + Ammonia (R00996, EC 4.3.1.19). Catalysed by threonine dehydratase: ilvA.
  L-Serine => L-Tryptophan. L-Serine + Indoleglycerol phosphate <=> L-Tryptophan + D-Glyceraldehyde 3-phosphate + H2O (R02722, EC 4.2.1.20). Catalysed by tryptophan synthase alpha chain: trpA (KCF3NO3_30600).
  2-Phospho-D-glycerate <=> 3-Phospho-D-glycerate (R01518, EC 5.4.2.12). Catalysed by 2,3-bisphosphoglycerate-independent phosphoglycerate mutase: gpmI (KCF3NO3_36520).

Name of this pathway: Glycine, serine and threonine metabolism - Chryseobacterium sp. KCF3-3
KEGG pathway chrk00260
Class: Metabolism > Amino acid metabolism

Serine is derived from 3-phospho-D-glycerate, an intermediate of glycolysis, and glycine is derived from serine. Threonine is an essential amino acid, which animals cannot synthesize. In bacteria and plants, threonine is derived from aspartate.

Modules complete in this genome
  Glycine cleavage system (M00621)
